Plant polysaccharide degradation in Streptococcus pneumoniae GA44194
Subsystem of AGORA2 Streptococcus pneumoniae GA44194, a genome-scale metabolic model of Streptococcus pneumoniae GA44194, version 2.01. It holds 8 reactions and 1 gene.

reaction | equation | compartment | EC | gene rule | PMID
GALS3: a-galactosidase (melibiose) | Water + Melibiose -> D-Galactose + D-glucose | cytosol | 3.2.1.22 | SPAR80_RS12075 | -
STYSGH: a-galactosidase (stachyose) | Water + Stachyose <-> D-Galactose + Raffinose | cytosol | 3.2.1.22 | SPAR80_RS12075 | -
RAFGH: Raffinose galactohydrolase | Water + Raffinose -> D-Galactose + Sucrose | cytosol | 3.2.1.22 | SPAR80_RS12075 | -
SUCR: sucrose hydrolyzing enzyme | Water + Sucrose -> D-Fructose + D-glucose | cytosol | 3.2.1.26 | - | -
INULINASE: Inulin degradation by beta-2->1-fructanase | 29 Water + Chicory inulin -> 29 D-Fructose + D-glucose | cytosol | - | - | -
KESTOASEe: Beta-2-1 fructan degradation, extracellular | 2 Water + Kestose (2 fru, 1 glc inulin-type fructo-oligosaccharide) -> 2 D-Fructose + D-glucose | extracellular space | 3.2.1.65 | - | -
KESTOPTASEe: Beta-2-1 fructan degradation, extracellular | 4 Water + Kestopentaose (4 fru, 1 glc inulin-type fructo-oligosaccharide) -> 4 D-Fructose + D-glucose | extracellular space | 3.2.1.65 | - | -
KESTOTTRASEe: Beta-2-1 fructan degradation, extracellular | 3 Water + Kestotetraose (3 fru, 1 glc inulin-type fructo-oligosaccharide) -> 3 D-Fructose + D-glucose | extracellular space | 3.2.1.65 | - | -